One subsystem of miBC2022_Anaerotardibacter_muris_CLA_AA_M13-draft (thh32/MiMiC2), a genome-scale metabolic model of an organism or community that the file does not name: 5 reactions and 3 genes.

1. ATP:AMP phosphotransferase, EC 2.7.4.3
   H+ + ATP + AMP <=> 2 ADP  (cytosol)
   Genes: NODE_1_length_475860_cov_74.251346_37352_36747
   KEGG R00127; MetaNetX MNXR95450

2. IMP:L-aspartate ligase (GDP-forming), EC 6.3.4.4
   L-Aspartate + GTP + IMP => 2 H+ + Phosphate + GDP + Adenylosuccinate  (cytosol)
   Genes: NODE_5_length_169996_cov_67.907809_89188_87917
   KEGG R01135; MetaNetX MNXR95495

3. N6-(1,2-dicarboxyethyl)AMP AMP-lyase (fumarate-forming), EC 4.3.2.2
   Adenylosuccinate <=> AMP + Fumarate  (cytosol)
   Genes: NODE_5_length_169996_cov_67.907809_62000_60678
   KEGG R01083; MetaNetX MNXR95493

4. 1-(5'-Phosphoribosyl)-5-amino-4-(N-succinocarboxamide)-imidazole AMP-lyase, EC 4.3.2.2
   SAICAR <=> H+ + Fumarate + AICAR  (cytosol)
   Genes: NODE_5_length_169996_cov_67.907809_62000_60678
   MetaNetX MNXR95494

5. ATP:dAMP phosphotransferase, EC 2.7.4.3
   H+ + ATP + dAMP <=> ADP + dADP  (cytosol)
   Genes: NODE_1_length_475860_cov_74.251346_37352_36747
   KEGG R01547; MetaNetX MNXR96117

Genes: NODE_1_length_475860_cov_74.251346_37352_36747, NODE_5_length_169996_cov_67.907809_62000_60678, NODE_5_length_169996_cov_67.907809_89188_87917

Subsystem: adenosine ribonucleotides de novo biosynthesis